# Nucleotide metabolism - Babesia microti
KEGG pathway bmic01232
Organism: Babesia microti (Eukaryotes > Protists > Alveolates > Apicomplexans)
Projected from a reference pathway through KEGG orthologs, so not all of it need apply to this organism.
Class: Pathway map

Deoxyribonucleotide biosynthesis, ADP/GDP/CDP/UDP => dATP/dGTP/dCTP/dUTP (module M00053, complete in this genome)
1) ADP => dADP. dADP + Thioredoxin disulfide + H2O <=> Thioredoxin + ADP (R02017, EC 1.17.4.1). Catalysed by ribonucleoside-diphosphate reductase subunit M1: BmR1_04g05880; ribonucleoside-diphosphate reductase subunit M2: BMR1_03g02225, BMR1_03g03475.
2) dADP <=> dATP. ATP + dADP <=> ADP + dATP (R01137, EC 2.7.4.6). Catalysed by nucleoside-diphosphate kinase: BMR1_02g03405.
3) New starting compound: GDP => dGDP. dGDP + Thioredoxin disulfide + H2O <=> GDP + Thioredoxin (R02019, EC 1.17.4.1). Catalysed by ribonucleoside-diphosphate reductase subunit M1: BmR1_04g05880; ribonucleoside-diphosphate reductase subunit M2: BMR1_03g02225, BMR1_03g03475.
4) dGDP <=> dGTP. ATP + dGDP <=> ADP + dGTP (R01857, EC 2.7.4.6). Catalysed by nucleoside-diphosphate kinase: BMR1_02g03405.
5) New starting compound: CDP => dCDP. dCDP + Thioredoxin disulfide + H2O <=> Thioredoxin + CDP (R02024, EC 1.17.4.1). Catalysed by ribonucleoside-diphosphate reductase subunit M1: BmR1_04g05880; ribonucleoside-diphosphate reductase subunit M2: BMR1_03g02225, BMR1_03g03475.
6) dCDP <=> dCTP. ATP + dCDP <=> ADP + dCTP (R02326, EC 2.7.4.6). Catalysed by nucleoside-diphosphate kinase: BMR1_02g03405.
7) New starting compound: UDP <=> dUDP. dUDP + Thioredoxin disulfide + H2O <=> Thioredoxin + UDP (R02018, EC 1.17.4.1). Catalysed by ribonucleoside-diphosphate reductase subunit M1: BmR1_04g05880; ribonucleoside-diphosphate reductase subunit M2: BMR1_03g02225, BMR1_03g03475.
8) dUDP <=> dUTP. ATP + dUDP <=> ADP + dUTP (R02331, EC 2.7.4.6). Catalysed by nucleoside-diphosphate kinase: BMR1_02g03405.

Pyrimidine deoxyribonucleotide biosynthesis, UDP => dTTP (module M00938, complete in this genome)
1) UDP <=> dUDP. Reaction R02018 (BmR1_04g05880, BMR1_03g02225, BMR1_03g03475), as in step 7 of module M00053.
2) dUDP <=> dUTP. Reaction R02331 (BMR1_02g03405), as in step 8 of module M00053.
3) dUTP => dUMP. dUTP + H2O <=> dUMP + Diphosphate (R02100, EC 3.6.1.23). Catalysed by dUTP diphosphatase: BMR1_02g01220.
4) dUMP => dTMP. dUMP + 5,10-Methylenetetrahydrofolate <=> Dihydrofolate + dTMP (R02101, EC 2.1.1.45). Catalysed by dihydrofolate reductase / thymidylate synthase: BMR1_02g03680.
5) dTMP => dTDP. ATP + dTMP <=> ADP + dTDP (R02094, EC 2.7.4.9). Catalysed by dTMP kinase: BMR1_03g03055.
6) dTDP <=> dTTP. ATP + dTDP <=> ADP + dTTP (R02093, EC 2.7.4.6). Catalysed by nucleoside-diphosphate kinase: BMR1_02g03405.

Pyrimidine ribonucleotide biosynthesis, UMP => UDP/UTP,CDP/CTP (module M00052, complete in this genome)
1) UMP <=> UDP. ATP + UMP <=> ADP + UDP (R00158, EC 2.7.4.14). Catalysed by UMP-CMP kinase: BMR1_03g02030.
2) UDP <=> UTP. ATP + UDP <=> ADP + UTP (R00156, EC 2.7.4.6). Catalysed by nucleoside-diphosphate kinase: BMR1_02g03405.
3) UTP => CTP. ATP + UTP + Ammonia <=> ADP + Orthophosphate + CTP (R00571, EC 6.3.4.2). Catalysed by CTP synthase: BMR1_01G03155. Alternatively: ATP + UTP + L-Glutamine + H2O <=> ADP + Orthophosphate + CTP + L-Glutamate (R00573, EC 6.3.4.2). Catalysed by CTP synthase: BMR1_01G03155.
4) CTP <=> CDP. ATP + CDP <=> ADP + CTP (R00570, EC 2.7.4.6). Catalysed by nucleoside-diphosphate kinase: BMR1_02g03405.

Adenine ribonucleotide biosynthesis, IMP => ADP,ATP (module M00049, complete in this genome)
1) IMP => N6-(1,2-Dicarboxyethyl)-AMP. GTP + IMP + L-Aspartate <=> GDP + Orthophosphate + N6-(1,2-Dicarboxyethyl)-AMP (R01135, EC 6.3.4.4). Catalysed by adenylosuccinate synthase: BMR1_01G03360.
2) N6-(1,2-Dicarboxyethyl)-AMP => AMP. N6-(1,2-Dicarboxyethyl)-AMP <=> Fumarate + AMP (R01083, EC 4.3.2.2). Catalysed by adenylosuccinate lyase: BMR1_02g02640.
3) AMP <=> ADP. ATP + AMP <=> 2 ADP (R00127, EC 2.7.4.3). Catalysed by adenylate kinase: BMR1_03g00610, BMR1_03g01215; adenylate kinase: BMR1_03g01980.
4) ADP <=> ATP. ATP + NDP <=> ADP + Nucleoside triphosphate (R00331, EC 2.7.4.6). Catalysed by nucleoside-diphosphate kinase: BMR1_02g03405.

Guanine ribonucleotide biosynthesis, IMP => GDP,GTP (module M00050, partly present)
1) IMP => Xanthosine 5'-phosphate. IMP + NAD+ + H2O <=> Xanthosine 5'-phosphate + NADH + H+ (R01130, EC 1.1.1.205). Catalysed by IMP dehydrogenase: BmR1_04g07590.
2) Xanthosine 5'-phosphate => GMP. Reaction R01230 or R01231. No gene is listed for this step.
3) GMP <=> GDP. ATP + GMP <=> ADP + GDP (R00332, EC 2.7.4.8). Catalysed by guanylate kinase: BMR1_02g02825.
4) GDP <=> GTP. ATP + GDP <=> ADP + GTP (R00330, EC 2.7.4.6). Catalysed by nucleoside-diphosphate kinase: BMR1_02g03405.

Further reactions
AMP => IMP. AMP + H2O <=> IMP + Ammonia (R00181, EC 3.5.4.6). Catalysed by AMP deaminase: BmR1_04g08855.
dGMP <=> dGDP. ATP + dGMP <=> ADP + dGDP (R02090, EC 2.7.4.8). Catalysed by guanylate kinase: BMR1_02g02825.
CMP <=> CDP. ATP + CMP <=> ADP + CDP (R00512, EC 2.7.4.14). Catalysed by UMP-CMP kinase: BMR1_03g02030.
dUMP => dUDP. ATP + dUMP <=> ADP + dUDP (R02098, EC 2.7.4.9). Catalysed by dTMP kinase: BMR1_03g03055.
dCMP <=> dCDP. ATP + dCMP <=> ADP + dCDP (R01665, EC 2.7.4.14). Catalysed by UMP-CMP kinase: BMR1_03g02030.
XTP => Xanthosine 5'-phosphate. XTP + H2O <=> Xanthosine 5'-phosphate + Diphosphate (R02720, EC 3.6.1.66). Catalysed by XTP/dITP diphosphohydrolase: BmR1_04g05230.
dIDP <=> dITP. ATP + dIDP <=> ADP + dITP (R03530, EC 2.7.4.6). Catalysed by nucleoside-diphosphate kinase: BMR1_02g03405.
dITP => 2'-Deoxyinosine 5'-phosphate. dITP + H2O <=> 2'-Deoxyinosine 5'-phosphate + Diphosphate (R03531, EC 3.6.1.66). Catalysed by XTP/dITP diphosphohydrolase: BmR1_04g05230.
IDP <=> ITP. ATP + IDP <=> ADP + ITP (R00722, EC 2.7.4.6). Catalysed by nucleoside-diphosphate kinase: BMR1_02g03405.
dAMP <=> dADP. ATP + dAMP <=> ADP + dADP (R01547, EC 2.7.4.3). Catalysed by adenylate kinase: BMR1_03g00610, BMR1_03g01215; adenylate kinase: BMR1_03g01980.

Modules complete in this genome
Adenine ribonucleotide biosynthesis, IMP => ADP,ATP (M00049)
Pyrimidine ribonucleotide biosynthesis, UMP => UDP/UTP,CDP/CTP (M00052)
Deoxyribonucleotide biosynthesis, ADP/GDP/CDP/UDP => dATP/dGTP/dCTP/dUTP (M00053)
Pyrimidine deoxyribonucleotide biosynthesis, UDP => dTTP (M00938)
